iRHx_sap_KO_ppc.smbl (St659/SodalisFBAEvolution): Exchange and demand reactions
Organism: an organism or community that the file does not name
133 reactions.

Boundary reactions, extracellular space, leaves the system: (R)-Propane-1,2-diol; 1,4-alpha-D-glucan; 2',3'-Cyclic AMP; 2',3'-Cyclic CMP; 2',3'-Cyclic GMP; 2',3'-Cyclic UMP; 2,3-diaminopropionate; 2-keto-4-methylthiobutyrate; 3,4-Dihydroxyphenylacetaldehyde; 3 AMP C10H12N5O7P; 3 CMP C9H12N3O8P; Guanosine 3 phosphate C10H12N5O8P; 3-hydroxycinnamic acid; 3-Hydroxypropanoate; 3-(3-hydroxy-phenyl)propionate; 3 UMP C9H11N2O9P; 5-Dehydro-D-gluconate; 5-Methylthio-D-ribose; N-Acetyl-D-galactosamine 1-phosphate; N-Acetyl-D-glucosamine 1-phosphate; N-Acetylmuramate; 4-Amino-4-deoxy-L-arabinose modified core oligosaccharide lipid A; O-Acetyl-L-serine; Silver; Agmatine; Beta-Alanine; D-Allose; N-Acetyl-D-glucosamine(anhydrous)N-Acetylmuramic acid; Aerobactin; Aerobactin minus Fe3; Chloramphenicol; Core oligosaccharide lipid A; Core oligosaccharide lipid A diphosphate; Coprogen unloaded (no Fe(III)); Coprogen; D-Carnitine; Cu+; Hydrogen cyanide; D-Cysteine; DAMP C10H12N5O6P; Decanoate (n-C10:0); DCMP C9H12N3O7P; DGMP C10H12N5O7P; Dihydroxyacetone; 4,5-dihydroxy-2,3-pentanedione; DIMP C10H12N4O7P; Doxorubicin; DUMP C9H11N2O8P; (enterobacterial common antigen)x4 core oligosaccharide lipid A; Phosphoethanolamine KDO(2)-lipid (A); Enterochelin; D-Fructose 6-phosphate; Fe(III)dicitrate; Ferric 2,3-dihydroxybenzoylserine; Fe(III)hydoxamate, unloaded; Fe(III)hydroxamate; Ferrichrome minus Fe(III); Fe-enterobactin; Ferroxamine minus Fe(3); Generic ferrioxamine-Fe-III; Fructoselysine; L-Fucose 1-phosphate; Fusidic acid; D-Glucose 1-phosphate; Sn-Glycero-3-phosphocholine; Sn-Glycero-3-phosphoethanolamine; Glycerophosphoglycerol; Sn-Glycero-3-phospho-1-inositol; Glycerophosphoserine; Beta D-Galactose; Alpha-D-Galactose 1-phosphate; L-Galactonate; D-Glucosamine 6-phosphate; GDP C10H12N5O11P2; D-Glucuronate 1-phosphate; D-Glyceraldehyde; (R)-Glycerate; Glycerol 2-phosphate; GMP C10H12N5O8P; Hepta-acylated core oligosaccharide lipid A (E. coli); Hepta-acylated KDO(2)-lipid (A); Hexadecenoate (n-C16:1); Hexanoate (n-C6:0); IMP C10H11N4O8P; KDO(2)-lipid IV(A); L-alanine-D-glutamate; L-alanine-D-glutamate-meso-2,6-diaminoheptanedioate; L-alanine-D-glutamate-meso-2,6-diaminoheptanedioate-D-alanine; L-alanine-L-glutamate; Cold adapted KDO(2)-lipid (A); KDO(2)-lipid (A); Lipoate; Maltopentaose; Maltotetraose; 2(alpha-D-Mannosyl)-D-glycerate; Minocycline; S-Methyl-L-methionine; Nicotinamide adenine dinucleotide; Nicotinamide; NMN C11H14N2O8P; Novobiocin; (O16 antigen)x4 core oligosaccharide lipid A; Superoxide anion; Octanoate (n-C8:0); Phenylacetaldehyde; L-Prolinylglycine; Psicoselysine; O-Phospho-L-serine; Pyridoxal 5'-phosphate; Quinate; Alpha-D-Ribose 5-phosphate; Rifampin; Selenite; Sulfur dioxide; D-tartrate; L-tartrate; Thiocyanate; L-Threonine O-3-phosphate; Tetradecenoate (n-C14:1); Tetracycline; Tungstate; Phosphotyrosine; UDP-N-acetyl-D-glucosamine; UDP-N-acetyl-D-galactosamine; UDPglucose; UDPgalactose; UDP-D-glucuronate; UMP C9H11N2O9P; Xanthosine 5'-phosphate; L-Xylulose.

Boundary reactions, extracellular space, both ways: L-Ascorbate; D-Glucose; Myo-Inositol hexakisphosphate.